Retinol metabolism in Limosilactobacillus reuteri
Subsystem of Lactobacillus reuteri strain RC-14 (Tjmoutinho/Lactobacillus), a genome-scale metabolic model of Limosilactobacillus reuteri. It holds 4 reactions and 4 genes.
The model file names no subsystems; reactions are grouped by the subsystem or pathway that their identifiers have in BiGG, VMH, KEGG or MetaCyc, so a group may be only a fragment of its pathway.

reaction | equation | compartment | EC | gene rule | PMID
Palmitoyl-CoA:retinol O-acyltransferase | Palmitoyl-CoA + Retinol ⇌ CoA + Retinol palmitate | cytosol | 2.3.1.76 | 1598_._370_._peg_._1361 | -
Acyl-CoA:retinol O-acyltransferase | Retinol + Acyl-CoA ⇌ CoA + H+ + Retinyl ester | cytosol | 2.3.1.76 | 1598_._370_._peg_._1361 | -
Retinol:NAD+ oxidoreductase | NAD + Retinol ⇌ NADH + H+ + Retinal | cytosol | 1.1.1.1, 1.1.1.105 | 1598_._370_._peg_._1887 or 1598_._370_._peg_._224 or 1598_._370_._peg_._535 | -
Palmitoyl-CoA:retinol O-acyltransferase | Palmitoyl-CoA + 11-cis-Retinol ⇌ CoA + 11-cis-Retinyl palmitate | cytosol | 2.3.1.76 | 1598_._370_._peg_._1361 | -